# Cardiolipin Biosynthesis CL(18:2(9Z,12Z)/14:0/20:2(11Z,14Z)/20:5(5Z,8Z,11Z,14Z,17Z)) (SMP0656540)

Organism: Rattus norvegicus
Category: Metabolite Pathway / Metabolic
Propagated by homology from SMP02

## Summary
Cardiolipin (CL) is an important component of the inner mitochondrial membrane where it constitutes about 20% of the total lipid composition. It is essential for the optimal function of numerous enzymes that are involved in mitochondrial energy metabolism (Wikipedia). Cardiolipin biosynthesis occurs mainly in the mitochondria, but there also exists an alternative synthesis route for CDP-diacylglycerol that takes place in the endoplasmic reticulum. This second route may supplement this pathway. All membrane-localized enzymes are coloured dark green in the image. First, dihydroxyacetone phosphate (or glycerone phosphate) from glycolysis is used by the cytosolic enzyme glycerol-3-phosphate dehydrogenase [NAD(+)] to synthesize sn-glycerol 3-phosphate. Second, the mitochondrial outer membrane enzyme glycerol-3-phosphate acyltransferase esterifies an acyl-group to the sn-1 position of sn-glycerol 3-phosphate to form 1-acyl-sn-glycerol 3-phosphate (lysophosphatidic acid or LPA). Third, the enzyme 1-acyl-sn-glycerol-3-phosphate acyltransferase converts LPA into phosphatidic acid (PA or 1,2-diacyl-sn-glycerol 3-phosphate) by esterifying an acyl-group to the sn-2 position of the glycerol backbone. PA is then transferred to the inner mitochondrial membrane to continue cardiolipin synthesis. Fourth, magnesium-dependent phosphatidate cytidylyltransferase catalyzes the conversion of PA into CDP-diacylglycerol. Fifth, CDP-diacylglycerol--glycerol-3-phosphate 3-phosphatidyltransferase synthesizes phosphatidylglycerophosphate (PGP). Sixth, phosphatidylglycerophosphatase and protein-tyrosine phosphatase dephosphorylates PGP to form phosphatidylglycerol (PG). Last, cardiolipin synthase catalyzes the synthesis of cardiolipin by transferring a phosphatidyl group from a second CDP-diacylglycerol to PG. It requires a divalent metal cation cofactor.

## References
PMID 15057822, PMID 22673903, PMID 15489334, PMID 15632090